One subsystem of HOT1A3_carveme_annotations_gapfill_model_SEED_model (wosnat/HOT1A3-model), a genome-scale metabolic model of an organism or community that the file does not name: 9 reactions and 8 genes.
The model file names no subsystems; reactions are grouped by the subsystem or pathway that their identifiers have in BiGG, VMH, KEGG or MetaCyc, so a group may be only a fragment of its pathway.

- D-Ribulose5-phosphate => Formate + H+ + 3-4-dihydroxy-2-butanone4-phosphate in the cytosol_0. D ribulose 5 phosphate formate lyase L 3 4 dihydroxybutan 2 one 4 phosphate forming (EC 4.1.99.12), encoded by ACZ81_RS13030 or ACZ81_RS00760.
- NADPH + FAD + 2 H+ <=> NADP + FADH2 in the cytosol_0. FADH2 NADP plus oxidoreductase (EC 1.5.1.30, 1.5.1.45), encoded by ACZ81_RS16290 or ACZ81_RS16285.
- 3 H2O + GTP => PPi + Formate + 3 H+ + 2,5-Diamino-6-(5'-phosphoribosylamino)-4-pyrimidineone in the cytosol_0. GTP 7 8 8 9 dihydrolase diphosphate forming (EC 3.5.4.25), encoded by ACZ81_RS00760 or ACZ81_RS13030.
- H2O + H+ + 2,5-Diamino-6-(5'-phosphoribosylamino)-4-pyrimidineone => NH3 + 5-Amino-6--5-phosphoribosylaminouracil in the cytosol_0. 2 5 Diamino 6 hydroxy 4 5 phosphoribosylamino pyrimidine 2 aminohydrolase (EC 3.5.4.26), encoded by ACZ81_RS13040.
- NADP + 5-Amino-6--5-phosphoribitylaminouracil <=> NADPH + H+ + 5-Amino-6--5-phosphoribosylaminouracil in the cytosol_0. 5-amino-6-(5-phosphoribitylamino)uracil:NADP+ 1'-oxidoreductase (EC 1.1.1.193), encoded by ACZ81_RS13040.
- 2 6-7-Dimethyl-8--1-D-ribityllumazine + H+ => Riboflavin + 4--1-D-Ribitylamino-5-aminouracil in the cytosol_0. 6 7 Dimethyl 8 1 D ribityllumazine 6 7 dimethyl 8 1 D ribityllumazine 2 3 butanediyltransferase (EC 2.5.1.9), encoded by unknown gene.
- ATP + Riboflavin <=> ADP + FMN + H+ in the cytosol_0. ATP:riboflavin 5'-phosphotransferase (EC 2.7.1.26), encoded by ACZ81_RS13260.
- ATP + FMN => PPi + FAD in the cytosol_0. ATP:FMN adenylyltransferase (EC 2.7.7.2), encoded by ACZ81_RS13260.
- H2O + FMN => Phosphate + Riboflavin in the cytosol_0. Riboflavin-5-phosphate phosphohydrolase (acid optimum) (EC 3.1.3.-, 3.1.3.102, 3.1.3.2), encoded by ACZ81_RS00825 or ACZ81_RS06690.

Subsystem: Riboflavin metabolism